A KEGG organism pathway
Organism: Centruroides sculpturatus (bark scorpion) (Eukaryotes > Animals > other Arthropods > Chelicerates) (part 1 of 2)
Genes are placed on KEGG's reference pathway by orthology. The organism may not use every step.

## Reaction sequence 1
(1) Acetyl-CoA <=> Acetoacetyl-CoA. 2 Acetyl-CoA <=> CoA + Acetoacetyl-CoA (R00238, EC 2.3.1.16, 2.3.1.9). Catalysed by acetyl-CoA C-acetyltransferase: 111612789, 111612790, Acat1 (111632862); acetyl-CoA acyltransferase 2: yip2 (111618050); acetyl-CoA acyltransferase: Mtpbeta (111635280).
(2) Acetoacetyl-CoA + Acetyl-CoA <=> (S)-3-Hydroxy-3-methylglutaryl-CoA. (S)-3-Hydroxy-3-methylglutaryl-CoA + CoA <=> Acetyl-CoA + H2O + Acetoacetyl-CoA (R01978, EC 2.3.3.10). Catalysed by hydroxymethylglutaryl-CoA synthase: 111619087.
(3) (S)-3-Hydroxy-3-methylglutaryl-CoA <=> (R)-Mevalonate. (R)-Mevalonate + CoA + 2 NADP+ <=> (S)-3-Hydroxy-3-methylglutaryl-CoA + 2 NADPH + 2 H+ (R02082, EC 1.1.1.34). Catalysed by hydroxymethylglutaryl-CoA reductase (NADPH): 111640814.
(4) (R)-Mevalonate <=> (R)-5-Phosphomevalonate. ATP + (R)-Mevalonate <=> ADP + (R)-5-Phosphomevalonate (R02245, EC 2.7.1.36). Catalysed by mevalonate kinase: 111625153, 111627529.
(5) (R)-5-Phosphomevalonate <=> (R)-5-Diphosphomevalonate. ATP + (R)-5-Phosphomevalonate <=> ADP + (R)-5-Diphosphomevalonate (R03245, EC 2.7.4.2). Catalysed by phosphomevalonate kinase: 111627987.
(6) (R)-5-Diphosphomevalonate <=> Isopentenyl diphosphate. ATP + (R)-5-Diphosphomevalonate <=> ADP + Orthophosphate + Isopentenyl diphosphate + CO2 (R01121, EC 4.1.1.33). Catalysed by diphosphomevalonate decarboxylase: Mvd (111633026).
(7) Isopentenyl diphosphate <=> Dimethylallyl diphosphate (R01123, EC 5.3.3.2). Catalysed by isopentenyl-diphosphate Delta-isomerase: Idi (111621505).

## Reaction sequence 2
(1) Dimethylallyl diphosphate + Isopentenyl diphosphate <=> Geranyl diphosphate. Dimethylallyl diphosphate + Isopentenyl diphosphate <=> Diphosphate + Geranyl diphosphate (R01658, EC 2.5.1.1). Catalysed by farnesyl diphosphate synthase: 111622081, 111624289; geranylgeranyl diphosphate synthase, type III: qm (111631219).
(2) Geranyl diphosphate + Isopentenyl diphosphate <=> trans,trans-Farnesyl diphosphate. Geranyl diphosphate + Isopentenyl diphosphate <=> Diphosphate + trans,trans-Farnesyl diphosphate (R02003, EC 2.5.1.10). Catalysed by farnesyl diphosphate synthase: 111622081, 111624289; geranylgeranyl diphosphate synthase, type III: qm.
(3) trans,trans-Farnesyl diphosphate + Isopentenyl diphosphate <=> Geranylgeranyl diphosphate. trans,trans-Farnesyl diphosphate + Isopentenyl diphosphate <=> Diphosphate + Geranylgeranyl diphosphate (R02061, EC 2.5.1.29). Catalysed by geranylgeranyl diphosphate synthase, type III: qm.

## Reaction sequence 3 (genes listed for only part of it)
(1) D-Ribulose 1,5-bisphosphate <=> 2-Phosphoglycolate + 3-Phospho-D-glycerate. Reaction R03140. No gene is listed for this step.
(2) 2-Phosphoglycolate <=> Glycolate. 2-Phosphoglycolate + H2O <=> Glycolate + Orthophosphate (R01334, EC 3.1.3.18). Catalysed by phosphoglycolate phosphatase: 111621408.
(3) Glycolate + Oxygen <=> Glyoxylate + Hydrogen peroxide (R00475, EC 1.1.3.15). Catalysed by (S)-2-hydroxy-acid oxidase: Hao (111630052).
(4) Hydrogen peroxide <=> Oxygen. 2 Hydrogen peroxide <=> Oxygen + 2 H2O (R00009, EC 1.11.1.6). Catalysed by catalase: 111623076.
(5) From the product of step 3: Glyoxylate + L-Glutamate <=> 2-Oxoglutarate + Glycine. Glycine + 2-Oxoglutarate <=> Glyoxylate + L-Glutamate (R00372, EC 2.6.1.44). Catalysed by alanine-glyoxylate transaminase / (R)-3-amino-2-methylpropionate-pyruvate transaminase: 111630245; alanine-glyoxylate transaminase / serine-glyoxylate transaminase / serine-pyruvate transaminase: Agxt (111639928).
Alternative to step 5: Glyoxylate => Glycine. L-Alanine + Glyoxylate <=> Pyruvate + Glycine (R00369, EC 2.6.1.44). Catalysed by alanine-glyoxylate transaminase / (R)-3-amino-2-methylpropionate-pyruvate transaminase: 111630245; alanine-glyoxylate transaminase / serine-glyoxylate transaminase / serine-pyruvate transaminase: Agxt.
(6) Glycine <=> L-Serine. 5,10-Methylenetetrahydrofolate + Glycine + H2O <=> Tetrahydrofolate + L-Serine (R00945, EC 2.1.2.1). Catalysed by glycine hydroxymethyltransferase: 111620544, 111633038, 111633041.
(7) L-Serine + Glyoxylate <=> Hydroxypyruvate + Glycine (R00588, EC 2.6.1.45). Catalysed by alanine-glyoxylate transaminase / serine-glyoxylate transaminase / serine-pyruvate transaminase: Agxt.
(8) Hydroxypyruvate <=> D-Glycerate. D-Glycerate + NAD+ <=> Hydroxypyruvate + NADH + H+ (R01388, EC 1.1.1.81). Catalysed by glyoxylate/hydroxypyruvate reductase: 111630189, 111634961, 111634963. Alternatively: D-Glycerate + NADP+ <=> Hydroxypyruvate + NADPH + H+ (R01392, EC 1.1.1.79, 1.1.1.81). Catalysed by glyoxylate/hydroxypyruvate reductase: 111630189, 111634961, 111634963.
(9) D-Glycerate <=> 3-Phospho-D-glycerate. Reaction R01514. No gene is listed for this step.
(10) From the product of step 7: Glycine <=> Ammonia. Glycine + Tetrahydrofolate + NAD+ <=> 5,10-Methylenetetrahydrofolate + Ammonia + CO2 + NADH + H+ (R01221, EC 1.4.1.27). Catalysed by glycine cleavage system P protein (glycine dehydrogenase): 111626561; dihydrolipoyl dehydrogenase: 111613615, 111614154, 111615735; glycine cleavage system T protein (aminomethyltransferase): 111621127; glycine cleavage system H protein: ppl (111630934).

## Reaction sequence 4 (genes listed for only part of it)
(1) L-Glutamate <=> L-Glutamyl-tRNA(Glu). tRNA(Glu) + L-Glutamate + ATP <=> L-Glutamyl-tRNA(Glu) + Diphosphate + AMP (R05578, EC 6.1.1.17). Catalysed by glutamyl-tRNA synthetase: 111635923; bifunctional glutamyl/prolyl-tRNA synthetase: GluProRS (111627532).
(2) L-Glutamyl-tRNA(Glu) <=> (S)-4-Amino-5-oxopentanoate. Reaction R04109. No gene is listed for this step.
(3) (S)-4-Amino-5-oxopentanoate <=> 5-Aminolevulinate. Reaction R02272. No gene is listed for this step.
(4) 5-Aminolevulinate <=> Porphobilinogen. 2 5-Aminolevulinate <=> Porphobilinogen + 2 H2O (R00036, EC 4.2.1.24). Catalysed by porphobilinogen synthase: 111630119.
(5) Porphobilinogen <=> Hydroxymethylbilane. 4 Porphobilinogen + H2O <=> Hydroxymethylbilane + 4 Ammonia (R00084, EC 2.5.1.61). Catalysed by hydroxymethylbilane synthase: l(3)02640 (111637391).
(6) Hydroxymethylbilane <=> Uroporphyrinogen III. Hydroxymethylbilane <=> Uroporphyrinogen III + H2O (R03165, EC 4.2.1.75). Catalysed by uroporphyrinogen-III synthase: 111612653.
(7) Uroporphyrinogen III <=> Coproporphyrinogen III. Uroporphyrinogen III <=> Coproporphyrinogen III + 4 CO2 (R03197, EC 4.1.1.37). Catalysed by uroporphyrinogen decarboxylase: Urod (111614501).
(8) Coproporphyrinogen III <=> Protoporphyrinogen IX. Reaction R03220 or R06895. No gene is listed for this step.
(9) Protoporphyrinogen IX <=> Protoporphyrin. Protoporphyrinogen IX + 3 Oxygen <=> Protoporphyrin + 3 Hydrogen peroxide (R03222, EC 1.3.3.4). Catalysed by protoporphyrinogen/coproporphyrinogen III oxidase: Ppox (111634118).
(10) Protoporphyrin <=> Heme. Protoporphyrin + Fe2+ <=> Heme + 2 H+ (R00310, EC 4.98.1.1). Catalysed by protoporphyrin/coproporphyrin ferrochelatase: FeCH (111620701).

## Reaction sequence 5 (genes listed for only part of it)
(1) Acetyl-CoA + Oxaloacetate <=> Citrate. Citrate + CoA <=> Acetyl-CoA + H2O + Oxaloacetate (R00351, EC 2.3.3.1). Catalysed by citrate synthase: 111616501, 111632714, 111638803.
(2) Citrate <=> cis-Aconitate. Citrate <=> cis-Aconitate + H2O (R01325, EC 4.2.1.3). Catalysed by aconitate hydratase: 111631814, 111637436.
(3) cis-Aconitate <=> Isocitrate. Isocitrate <=> cis-Aconitate + H2O (R01900, EC 4.2.1.3). Catalysed by aconitate hydratase: 111631814, 111637436.
(4) Isocitrate <=> Glyoxylate. Reaction R00479. No gene is listed for this step.
(5) Acetyl-CoA + Glyoxylate => (S)-Malate. Reaction R00472 or R00473 then R10612. No gene is listed for this step.
(6) (S)-Malate <=> Oxaloacetate. (S)-Malate + NAD+ <=> Oxaloacetate + NADH + H+ (R00342, EC 1.1.1.37). Catalysed by malate dehydrogenase: Mdh1 (111637826); malate dehydrogenase: Mdh2 (111624020).

## Reaction sequence 6 (genes listed for only part of it)
(1) Ammonia <=> L-Glutamine. ATP + L-Glutamate + Ammonia <=> ADP + Orthophosphate + L-Glutamine (R00253, EC 6.3.1.2). Catalysed by glutamine synthetase: Gs2 (111617628), 111622813, 111627729.
(2) L-Glutamine <=> Carbamoyl phosphate. 2 ATP + L-Glutamine + HCO3- + H2O <=> 2 ADP + Orthophosphate + L-Glutamate + Carbamoyl phosphate (R00575, EC 6.3.5.5). Catalysed by carbamoyl-phosphate synthase / aspartate carbamoyltransferase / dihydroorotase: rudimentary (111627119).
(3) Carbamoyl phosphate <=> L-Citrulline. Reaction R01398. No gene is listed for this step.
(4) L-Citrulline <=> N-(L-Arginino)succinate. ATP + L-Citrulline + L-Aspartate <=> AMP + Diphosphate + N-(L-Arginino)succinate (R01954, EC 6.3.4.5). Catalysed by argininosuccinate synthase: Ass (111634184).
(5) N-(L-Arginino)succinate <=> L-Arginine. N-(L-Arginino)succinate <=> Fumarate + L-Arginine (R01086, EC 4.3.2.1). Catalysed by argininosuccinate lyase: Argl (111617875).
(6) L-Arginine <=> CO2 + Ammonia. Reaction R13308. No gene is listed for this step.

## Further reactions
Delta7-Avenasterol <=> 5-Dehydroavenasterol. Delta7-Avenasterol + 2 Ferrocytochrome b5 + Oxygen + 2 H+ <=> 5-Dehydroavenasterol + 2 Ferricytochrome b5 + 2 H2O (R07486, EC 1.14.19.20). Catalysed by Delta7-sterol 5-desaturase: 111625209.
5-Dehydroavenasterol <=> Isofucosterol (R07487, EC 1.3.1.21). Catalysed by 7-dehydrocholesterol reductase: 111636841, 111636843.
Isofucosterol <=> beta-Sitosterol. Isofucosterol + NADPH + H+ <=> beta-Sitosterol + NADP+ (R07488, EC 1.3.1.-). Catalysed by Delta24-sterol reductase: 111619650.
Episterol <=> 5-Dehydroepisterol. Episterol + 2 Ferrocytochrome b5 + Oxygen + 2 H+ <=> 5-Dehydroepisterol + 2 Ferricytochrome b5 + 2 H2O (R07491, EC 1.14.19.20). Catalysed by Delta7-sterol 5-desaturase: 111625209.
5-Dehydroepisterol <=> 24-Methylenecholesterol (R07492, EC 1.3.1.21). Catalysed by 7-dehydrocholesterol reductase: 111636841, 111636843.
24-Methylenecholesterol <=> Campesterol. 24-Methylenecholesterol + NADPH + H+ <=> Campesterol + NADP+ (R07493, EC 1.3.1.-). Catalysed by Delta24-sterol reductase: 111619650.
4,4-Dimethyl-5alpha-cholesta-8,14,24-trien-3beta-ol <=> 14-Demethyllanosterol. 14-Demethyllanosterol + NADP+ <=> 4,4-Dimethyl-5alpha-cholesta-8,14,24-trien-3beta-ol + NADPH + H+ (R05639, EC 1.3.1.70). Catalysed by Delta14-sterol reductase (lamin-B receptor): 111620173.
3-Methyl-2-oxobutanoic acid <=> L-Valine. L-Valine + 2-Oxoglutarate <=> 3-Methyl-2-oxobutanoic acid + L-Glutamate (R01214, EC 2.6.1.42). Catalysed by branched-chain amino acid aminotransferase: 111623260.
(S)-3-Methyl-2-oxopentanoic acid <=> L-Isoleucine. L-Isoleucine + 2-Oxoglutarate <=> (S)-3-Methyl-2-oxopentanoic acid + L-Glutamate (R02199, EC 2.6.1.42). Catalysed by branched-chain amino acid aminotransferase: 111623260.
Riboflavin <=> FMN. ATP + Riboflavin <=> ADP + FMN (R00549, EC 2.7.1.26). Catalysed by riboflavin kinase: 111620529, 111620545.
FMN <=> FAD. ATP + FMN <=> Diphosphate + FAD (R00161, EC 2.7.7.2). Catalysed by FAD synthetase: 111618980.
4-Hydroxybenzoate + all-trans-Polyprenyl diphosphate <=> 4-Hydroxy-3-polyprenylbenzoate. all-trans-Polyprenyl diphosphate + 4-Hydroxybenzoate <=> 4-Hydroxy-3-polyprenylbenzoate + Diphosphate (R05000, EC 2.5.1.39). Catalysed by 4-hydroxybenzoate polyprenyltransferase: Coq2 (111631742).
2-Methoxy-6-all-trans-polyprenyl-1,4-benzoquinol <=> 5-Methoxy-2-methyl-3-(all-trans-polyprenyl)benzene-1,4-diol. S-Adenosyl-L-methionine + 2-Methoxy-6-all-trans-polyprenyl-1,4-benzoquinol <=> S-Adenosyl-L-homocysteine + 5-Methoxy-2-methyl-3-(all-trans-polyprenyl)benzene-1,4-diol (R09737, EC 2.1.1.201). Catalysed by 2-methoxy-6-polyprenyl-1,4-benzoquinol methylase: Coq5 (111621509).
5-Methoxy-2-methyl-3-(all-trans-polyprenyl)benzene-1,4-diol <=> 3-Demethylubiquinol. 5-Methoxy-2-methyl-3-(all-trans-polyprenyl)benzene-1,4-diol + Reduced acceptor + Oxygen <=> 3-Demethylubiquinol + Acceptor + H2O (R12067, EC 1.14.99.60). Catalysed by 3-demethoxyubiquinol 3-hydroxylase: Coq7 (111633980).
D-Fructose 6-phosphate <=> D-Mannose 6-phosphate. D-Mannose 6-phosphate <=> D-Fructose 6-phosphate (R00772, EC 5.3.1.8). Catalysed by mannose-6-phosphate isomerase: Mpi (111641784).
D-Mannose 6-phosphate <=> D-Mannose 1-phosphate (R01818, EC 5.4.2.8). Catalysed by phosphomannomutase: Pmm2 (111630932).
D-Mannose 1-phosphate <=> GDP-mannose. GTP + D-Mannose 1-phosphate <=> Diphosphate + GDP-mannose (R00885, EC 2.7.7.13). Catalysed by mannose-1-phosphate guanylyltransferase: Gmppa (111624308), 111637224, 111637225.
Glycine <=> 5-Aminolevulinate. Succinyl-CoA + Glycine <=> 5-Aminolevulinate + CoA + CO2 (R00830, EC 2.3.1.37). Catalysed by 5-aminolevulinate synthase: 111617056, 111640955.
L-Methionine <=> S-Adenosyl-L-methionine. Orthophosphate + Diphosphate + S-Adenosyl-L-methionine <=> ATP + L-Methionine + H2O (R00177, EC 2.5.1.6). Catalysed by S-adenosylmethionine synthetase: 111621298, 111621351, 111623929.
meso-2,6-Diaminoheptanedioate <=> L-Lysine. meso-2,6-Diaminoheptanedioate <=> L-Lysine + CO2 (R00451, EC 4.1.1.20). Catalysed by diaminopimelate decarboxylase: 111620546.
L-Tryptophan <=> Tryptamine. L-Tryptophan <=> Tryptamine + CO2 (R00685, EC 4.1.1.105, 4.1.1.28). Catalysed by aromatic-L-amino-acid/L-tryptophan decarboxylase: 111633872, 111633880.
Amylose <=> Starch (R02110, EC 2.4.1.18). Catalysed by 1,4-alpha-glucan branching enzyme: AGBE (111620519).
L-Aspartate <=> beta-Alanine. L-Aspartate <=> beta-Alanine + CO2 (R00489, EC 4.1.1.11, 4.1.1.15). Catalysed by glutamate decarboxylase: Gad1 (111640753); sulfinoalanine decarboxylase / aspartate 1-decarboxylase: 111620541.
Phenylpyruvate <=> L-Phenylalanine. L-Phenylalanine + 2-Oxoglutarate <=> Phenylpyruvate + L-Glutamate (R00694, EC 2.6.1.1, 2.6.1.5). Catalysed by tyrosine aminotransferase: 111614404, 111626752; aspartate aminotransferase, cytoplasmic: 111612991, Got1 (111637361), 111641658; aspartate aminotransferase, mitochondrial: Got2 (111638823).
24-Methylenecholesterol <=> 24-epi-Campesterol. 24-Methylenecholesterol + NADPH + H+ <=> 24-epi-Campesterol + NADP+ (R11096, EC 1.3.1.-). Catalysed by Delta24-sterol reductase: 111619650.
trans,trans-Farnesyl diphosphate <=> ditrans,polycis-Polyprenyl diphosphate. trans,trans-Farnesyl diphosphate + n Isopentenyl diphosphate <=> ditrans,polycis-Polyprenyl diphosphate + n Diphosphate (R05556, EC 2.5.1.87). Catalysed by ditrans,polycis-polyprenyl diphosphate synthase: Dhdds (111614013); dehydrodolichyl diphosphate syntase complex subunit NUS1: 111612456, 111616269.
trans,trans-Farnesyl diphosphate <=> all-trans-Decaprenyl diphosphate. trans,trans-Farnesyl diphosphate + 7 Isopentenyl diphosphate <=> all-trans-Decaprenyl diphosphate + 7 Diphosphate (R09249, EC 2.5.1.91). Catalysed by decaprenyl-diphosphate synthase subunit 1: 111615600, qless (111622682); decaprenyl-diphosphate synthase subunit 2: Pdss2 (111631093).
trans,trans-Farnesyl diphosphate <=> S-Farnesyl protein. trans,trans-Farnesyl diphosphate + Protein-cysteine <=> S-Farnesyl protein + Diphosphate (R09844, EC 2.5.1.58). Catalysed by protein farnesyltransferase subunit beta: Fntb (111640882); protein farnesyltransferase/geranylgeranyltransferase type-1 subunit alpha: Fnta (111626239).
S-Farnesyl protein <=> Protein C-terminal S-farnesyl-L-cysteine. S-Farnesyl protein + H2O <=> Protein C-terminal S-farnesyl-L-cysteine + Peptide (R09845, EC 3.4.24.84). Catalysed by STE24 endopeptidase: 111633890; intramembrane prenyl-peptidase: Sras (111624354).
Protein C-terminal S-farnesyl-L-cysteine <=> Protein C-terminal S-farnesyl-L-cysteine methyl ester. S-Adenosyl-L-methionine + Protein C-terminal S-farnesyl-L-cysteine <=> S-Adenosyl-L-homocysteine + Protein C-terminal S-farnesyl-L-cysteine methyl ester (R04496, EC 2.1.1.100). Catalysed by protein-S-isoprenylcysteine O-methyltransferase: ste14 (111625561).
Farnesylcysteine <=> 2-trans,6-trans-Farnesal. Farnesylcysteine + Oxygen + H2O <=> 2-trans,6-trans-Farnesal + L-Cysteine + Hydrogen peroxide (R09562, EC 1.8.3.5, 1.8.3.6). Catalysed by prenylcysteine oxidase / farnesylcysteine lyase: 111615199.
Zymosterol <=> 5alpha-Cholest-8-en-3beta-ol. Zymosterol + NADPH + H+ <=> 5alpha-Cholest-8-en-3beta-ol + NADP+ (R07498, EC 1.3.1.72). Catalysed by Delta24-sterol reductase: 111619650.
Acyl-carrier protein + Malonyl-CoA <=> Malonyl-[acyl-carrier protein]. Malonyl-CoA + Acyl-carrier protein <=> CoA + Malonyl-[acyl-carrier protein] (R01626, EC 2.3.1.39). Catalysed by [acyl-carrier-protein] S-malonyltransferase: 111634399.
Acetyl-CoA + Oxaloacetate <=> Citrate. ATP + Citrate + CoA <=> ADP + Orthophosphate + Acetyl-CoA + Oxaloacetate (R00352, EC 2.3.3.8). Catalysed by ATP citrate (pro-S)-lyase: ATPCL (111628825).
Acetyl-CoA <=> Malonyl-CoA. ATP + Acetyl-CoA + HCO3- <=> ADP + Orthophosphate + Malonyl-CoA (R00742, EC 6.4.1.2). Catalysed by acetyl-CoA carboxylase / biotin carboxylase 1: ACC (111624545).
Acetaldehyde <=> Acetate. Acetaldehyde + NAD+ + H2O <=> Acetate + NADH + H+ (R00710, EC 1.2.1.3). Catalysed by aldehyde dehydrogenase (NAD+): 111617671, 111633513, Aldh (111635511), 111636980; aldehyde dehydrogenase family 9 member A1: 111642601; aldehyde dehydrogenase family 7 member A1: 111632173, 111632185.
Propanoyl-CoA + Acetyl-CoA <=> 2-Methylacetoacetyl-CoA. Propanoyl-CoA + Acetyl-CoA <=> CoA + 2-Methylacetoacetyl-CoA (R00927, EC 2.3.1.16). Catalysed by acetyl-CoA acyltransferase 2: yip2; acetyl-CoA acyltransferase: Mtpbeta.
Very-long-chain acyl-CoA + Malonyl-CoA <=> Very-long-chain 3-oxoacyl-CoA. Very-long-chain acyl-CoA + Malonyl-CoA <=> Very-long-chain 3-oxoacyl-CoA + CO2 + CoA (R10825, EC 2.3.1.199). Catalysed by elongation of very long chain fatty acids protein 6: 111612681, 111613045, 111613051, 111613052, 111613053, 111613146, 111613458, 111613961, 111613962, 111613963, 111615533, 111615541, 111615550, 111617236, 111617272, 111621873, 111622944, 111624075, 111624076, 111624077, 111624078, 111624081, 111624105, 111624107, 111625866, 111625867, 111625869, 111625870, 111625871, 111629351, 111630684, 111633785, 111633786, 111633787, 111633788, 111633790, 111633791, 111634279, 111634284, 111634286, 111636240, 111636803, 111637266, 111637375; elongation of very long chain fatty acids protein 3: 111631306; elongation of very long chain fatty acids protein 4: 111631295, 111640797; elongation of very long chain fatty acids protein 7: 111625658.
Malonyl-CoA <=> Dodecanoyl-[acyl-carrier protein]. Malonyl-CoA + Acetyl-CoA <=> Dodecanoyl-[acyl-carrier protein] (R11671). Catalysed by [acyl-carrier-protein] S-malonyltransferase: 111634399.
4-Hydroxybenzoate + all-trans-Nonaprenyl diphosphate <=> 3-Nonaprenyl-4-hydroxybenzoate. all-trans-Nonaprenyl diphosphate + 4-Hydroxybenzoate <=> Diphosphate + 3-Nonaprenyl-4-hydroxybenzoate (R07273, EC 2.5.1.39). Catalysed by 4-hydroxybenzoate polyprenyltransferase: Coq2.
L-Aspartate <=> Oxaloacetate. L-Aspartate + 2-Oxoglutarate <=> Oxaloacetate + L-Glutamate (R00355, EC 2.6.1.1). Catalysed by aspartate aminotransferase, cytoplasmic: 111612991, Got1, 111641658; aspartate aminotransferase, mitochondrial: Got2.
Pyruvate <=> Phosphoenolpyruvate. ATP + Pyruvate <=> ADP + Phosphoenolpyruvate (R00200, EC 2.7.1.40). Catalysed by pyruvate kinase: 111622115.
Pyruvate <=> Acetyl-CoA. Pyruvate + CoA + NAD+ <=> Acetyl-CoA + CO2 + NADH + H+ (R00209, EC 1.2.1.104). Catalysed by pyruvate dehydrogenase E1 component subunit alpha: 111623137, 111623139, 111623146; pyruvate dehydrogenase E1 component subunit beta: Pdhb (111612625); dihydrolipoyl dehydrogenase: 111613615, 111614154, 111615735; pyruvate dehydrogenase E2 component (dihydrolipoyllysine-residue acetyltransferase): 111635704.
Oxaloacetate <=> Phosphoenolpyruvate. GTP + Oxaloacetate <=> GDP + Phosphoenolpyruvate + CO2 (R00431, EC 4.1.1.32). Catalysed by phosphoenolpyruvate carboxykinase (GTP): 111623411.
Oxaloacetate <=> Phosphoenolpyruvate. ITP + Oxaloacetate <=> IDP + Phosphoenolpyruvate + CO2 (R00726, EC 4.1.1.32). Catalysed by phosphoenolpyruvate carboxykinase (GTP): 111623411.
Sinapyl alcohol <=> Syringyl lignin (R03919, EC 1.11.1.7). Catalysed by peroxiredoxin 6: 111623847, 111633820, 111634122, 111634130.
3,4-Dihydroxy-L-phenylalanine <=> Dopamine. 3,4-Dihydroxy-L-phenylalanine <=> Dopamine + CO2 (R02080, EC 4.1.1.28). Catalysed by aromatic-L-amino-acid/L-tryptophan decarboxylase: 111633872, 111633880.
Dopamine <=> 3,4-Dihydroxyphenylacetaldehyde. Dopamine + H2O + Oxygen <=> 3,4-Dihydroxyphenylacetaldehyde + Ammonia + Hydrogen peroxide (R04300, EC 1.4.3.4). Catalysed by monoamine oxidase: 111637088, 111637093, 111640034.
L-Tyrosine <=> 3,4-Dihydroxy-L-phenylalanine. L-Tyrosine + Oxygen <=> 3,4-Dihydroxy-L-phenylalanine + H2O (R00731, EC 1.14.18.1). Catalysed by tyrosinase: 111641656.
L-Tyrosine <=> 3-(4-Hydroxyphenyl)pyruvate. L-Tyrosine + 2-Oxoglutarate <=> 3-(4-Hydroxyphenyl)pyruvate + L-Glutamate (R00734, EC 2.6.1.1, 2.6.1.5). Catalysed by tyrosine aminotransferase: 111614404, 111626752; aspartate aminotransferase, cytoplasmic: 111612991, Got1, 111641658; aspartate aminotransferase, mitochondrial: Got2.
L-Tyrosine <=> Tyramine. L-Tyrosine <=> Tyramine + CO2 (R00736, EC 4.1.1.28). Catalysed by aromatic-L-amino-acid/L-tryptophan decarboxylase: 111633872, 111633880.
Tyramine <=> Dopamine. Tyramine + Oxygen + NADH + H+ <=> Dopamine + NAD+ + H2O (R02383, EC 1.14.18.1). Catalysed by tyrosinase: 111641656.
L-Tyrosine <=> 3,4-Dihydroxy-L-phenylalanine. L-Tyrosine + Tetrahydrobiopterin + Oxygen <=> 3,4-Dihydroxy-L-phenylalanine + 4a-Hydroxytetrahydrobiopterin (R07212, EC 1.14.16.2). Catalysed by tyrosine 3-monooxygenase: ple (111638578).
Coniferyl alcohol <=> Guaiacyl lignin (R02596, EC 1.11.1.7). Catalysed by peroxiredoxin 6: 111623847, 111633820, 111634122, 111634130.
4-Coumaryl alcohol <=> p-Hydroxyphenyl lignin (R04007, EC 1.11.1.7). Catalysed by peroxiredoxin 6: 111623847, 111633820, 111634122, 111634130.
Dimethylallyl diphosphate <=> tRNA containing 6-isopentenyladenosine. Dimethylallyl diphosphate + tRNA adenine <=> Diphosphate + tRNA containing 6-isopentenyladenosine (R01122, EC 2.5.1.75). Catalysed by tRNA dimethylallyltransferase: 111618242.
Menaquinol <=> 2,3-Epoxymenaquinone. 2,3-Epoxymenaquinone + Gla protein + H2O <=> Menaquinol + Gla protein precursor + CO2 + Oxygen (R09991, EC 4.1.1.90). Catalysed by vitamin K-dependent gamma-carboxylase: 111628100.
Menaquinone <=> 2,3-Epoxymenaquinone. 2,3-Epoxymenaquinone + Dithiothreitol <=> Menaquinone + Oxidized dithiothreitol + H2O (R09992, EC 1.17.4.4). Catalysed by vitamin-K-epoxide reductase (warfarin-sensitive): Vkor (111629235).
Phylloquinone <=> Vitamin K1 epoxide. Phylloquinone + Oxidized dithiothreitol + H2O <=> Vitamin K1 epoxide + Dithiothreitol (R03511, EC 1.17.4.4). Catalysed by vitamin-K-epoxide reductase (warfarin-sensitive): Vkor.
Phylloquinol <=> Vitamin K1 epoxide. Gla protein + Vitamin K1 epoxide + H2O <=> Gla protein precursor + Phylloquinol + CO2 + Oxygen (R05144, EC 4.1.1.90). Catalysed by vitamin K-dependent gamma-carboxylase: 111628100.
L-Histidine <=> Histamine. L-Histidine <=> Histamine + CO2 (R01167, EC 4.1.1.22). Catalysed by histidine decarboxylase: Hdc (111626285).
L-Glutamate <=> 2-Oxoglutarate. 2 L-Glutamate + NAD+ <=> L-Glutamine + 2-Oxoglutarate + NADH + H+ (R00093, EC 1.4.1.14). Catalysed by glutamate synthase (NADH): 111624033, 111638555.
2-Oxoglutarate <=> Succinyl-CoA. 2-Oxoglutarate + CoA + NAD+ <=> Succinyl-CoA + CO2 + NADH + H+ (R08549, EC 1.2.1.105). Catalysed by 2-oxoglutarate dehydrogenase E1 component: Nc73EF (111633552); dihydrolipoyl dehydrogenase: 111613615, 111614154, 111615735; 2-oxoglutarate dehydrogenase E2 component (dihydrolipoamide succinyltransferase): 111619531.
L-Glutamate <=> L-Glutamyl 5-phosphate. ATP + L-Glutamate <=> ADP + L-Glutamyl 5-phosphate (R00239, EC 2.7.2.11). Catalysed by delta-1-pyrroline-5-carboxylate synthetase: P5CS (111635078).
Uroporphyrinogen I <=> Coproporphyrinogen I. Uroporphyrinogen I <=> Coproporphyrinogen I + 4 CO2 (R04972, EC 4.1.1.37). Catalysed by uroporphyrinogen decarboxylase: Urod.
Coproporphyrinogen III <=> Coproporphyrin III. Coproporphyrinogen III + 3 Oxygen <=> Coproporphyrin III + 3 Hydrogen peroxide (R04178, EC 1.3.3.15). Catalysed by protoporphyrinogen/coproporphyrinogen III oxidase: Ppox.
Heme <=> Heme O. Heme + H2O + trans,trans-Farnesyl diphosphate <=> Heme O + Diphosphate (R07411, EC 2.5.1.141). Catalysed by heme o synthase: Cox10 (111613001).
Heme O <=> Heme A. Heme O + H2O + 2 Acceptor <=> Heme A + 2 Reduced acceptor (R07412, EC 1.17.99.9). Catalysed by heme a synthase: 111625332.
3-Phospho-D-glycerate <=> 3-Phospho-D-glyceroyl phosphate. ATP + 3-Phospho-D-glycerate <=> ADP + 3-Phospho-D-glyceroyl phosphate (R01512, EC 2.7.2.3). Catalysed by phosphoglycerate kinase: Pgk (111627928).
3-Phospho-D-glycerate <=> 3-Phosphonooxypyruvate. 3-Phospho-D-glycerate + NAD+ <=> 3-Phosphonooxypyruvate + NADH + H+ (R01513, EC 1.1.1.95). Catalysed by D-3-phosphoglycerate dehydrogenase / 2-oxoglutarate reductase: 111613258.
L-Serine <=> Pyruvate. L-Serine <=> Pyruvate + Ammonia (R00220, EC 4.3.1.17, 4.3.1.19). Catalysed by threonine dehydratase: 111630494; L-serine/L-threonine ammonia-lyase: 111629262.
L-Serine <=> O-Phospho-L-serine. O-Phospho-L-serine + H2O <=> L-Serine + Orthophosphate (R00582, EC 3.1.3.3). Catalysed by phosphoserine phosphatase: 111617537, 111633575, 111637120.
O-Phospho-L-serine <=> 3-Phosphonooxypyruvate. O-Phospho-L-serine + 2-Oxoglutarate <=> 3-Phosphonooxypyruvate + L-Glutamate (R04173, EC 2.6.1.52). Catalysed by phosphoserine aminotransferase: 111622108.
L-Serine <=> L-Cysteine. L-Serine + Hydrogen sulfide <=> L-Cysteine + H2O (R00891, EC 4.2.1.22). Catalysed by cystathionine beta-synthase: 111620368.
L-Serine <=> L-Cystathionine. L-Serine + L-Homocysteine <=> L-Cystathionine + H2O (R01290, EC 4.2.1.22). Catalysed by cystathionine beta-synthase: 111620368.
L-Cystathionine <=> L-Cysteine. L-Cystathionine + H2O <=> L-Cysteine + Ammonia + 2-Oxobutanoate (R01001, EC 4.4.1.1). Catalysed by cystathionine gamma-lyase: 111638532, Cth (111638536).
L-Cystathionine <=> L-Homocysteine. L-Cystathionine + H2O <=> L-Homocysteine + Ammonia + Pyruvate (R01286, EC 4.4.1.13). Catalysed by kynurenine---oxoglutarate transaminase / cysteine-S-conjugate beta-lyase / glutamine---phenylpyruvate transaminase: Kyat (111641275).
L-Homocysteine <=> L-Methionine. 5-Methyltetrahydrofolate + L-Homocysteine <=> Tetrahydrofolate + L-Methionine (R00946, EC 2.1.1.13). Catalysed by 5-methyltetrahydrofolate--homocysteine methyltransferase: 111622297.
2-Oxo-5-methylthiopentanoic acid <=> Homomethionine. 2-Oxo-5-methylthiopentanoic acid + L-Amino acid <=> Homomethionine + 2-Oxo acid (R08622, EC 2.6.1.-). Catalysed by branched-chain amino acid aminotransferase: 111623260.
L-Homocysteine <=> L-Methionine. Betaine + L-Homocysteine <=> N,N-Dimethylglycine + L-Methionine (R02821, EC 2.1.1.5). Catalysed by betaine-homocysteine S-methyltransferase: 111619880.
L-Homocysteine <=> L-Methionine. S-Methyl-L-methionine + L-Homocysteine <=> 2 L-Methionine (R11063, EC 2.1.1.10). Catalysed by homocysteine S-methyltransferase: 111627801.
D-Glycerate <=> 2-Phospho-D-glycerate. D-Glycerate + ATP <=> 2-Phospho-D-glycerate + ADP (R08572, EC 2.7.1.165). Catalysed by glycerate 2-kinase: 111623433.
2-Phospho-D-glycerate <=> Phosphoenolpyruvate. 2-Phospho-D-glycerate <=> Phosphoenolpyruvate + H2O (R00658, EC 4.2.1.11). Catalysed by enolase 1/2/3: Eno (111614969).
2-Phospho-D-glycerate <=> 3-Phospho-D-glycerate (R01518, EC 5.4.2.12). Catalysed by 2,3-bisphosphoglycerate-independent phosphoglycerate mutase: 111632029.
Ammonia <=> L-Glutamine. L-Glutamine + H2O <=> L-Glutamate + Ammonia (R00256, EC 3.5.1.2, 6.3.5.5). Catalysed by glutaminase: GLS (111633849); carbamoyl-phosphate synthase / aspartate carbamoyltransferase / dihydroorotase: rudimentary.
L-Proline <=> (S)-1-Pyrroline-5-carboxylate. L-Proline + NAD+ <=> (S)-1-Pyrroline-5-carboxylate + NADH + H+ (R01248, EC 1.5.1.2). Catalysed by pyrroline-5-carboxylate reductase: P5cr-2 (111621613), 111631652.
L-Proline <=> (S)-1-Pyrroline-5-carboxylate. L-Proline + NADP+ <=> (S)-1-Pyrroline-5-carboxylate + NADPH + H+ (R01251, EC 1.5.1.2). Catalysed by pyrroline-5-carboxylate reductase: P5cr-2, 111631652.
L-Proline <=> (S)-1-Pyrroline-5-carboxylate. L-Proline + Quinone <=> (S)-1-Pyrroline-5-carboxylate + Hydroquinone (R01253, EC 1.5.5.2). Catalysed by proline dehydrogenase: 111619188, slgA (111641249).
ATP + Glycerol <=> ADP + sn-Glycerol 3-phosphate (R00847, EC 2.7.1.30). Catalysed by glycerol kinase: Gk1 (111628178).
ATP + Glycerone <=> ADP + Glycerone phosphate (R01011, EC 2.7.1.29). Catalysed by triose/dihydroxyacetone kinase / FAD-AMP lyase (cyclizing): 111637410.
ADP <=> ATP. ATP + H2O <=> ADP + Orthophosphate (R00086, EC 3.6.1.15). Catalysed by nucleoside-triphosphatase: 111631535.
ATP + 1-Acylglycerol <=> ADP + 1-Acyl-sn-glycerol 3-phosphate (R02757, EC 2.7.1.94). Catalysed by acylglycerol kinase: Mulk (111624811).
Links 1-Acylglycerol and Glycerol. 1-Acylglycerol + H2O <=> Glycerol + Fatty acid (R01351, EC 3.1.1.23). Catalysed by acylglycerol lipase: 111614452; abhydrolase domain-containing protein 16A: 111633696.
Links D-Glyceraldehyde and D-Glycerate. D-Glyceraldehyde + NAD+ + H2O <=> D-Glycerate + NADH + H+ (R01752, EC 1.2.1.3). Catalysed by aldehyde dehydrogenase (NAD+): 111617671, 111633513, Aldh, 111636980; aldehyde dehydrogenase family 9 member A1: 111642601; aldehyde dehydrogenase family 7 member A1: 111632173, 111632185.
Links Triacylglycerol and 1,2-Diacyl-sn-glycerol. Triacylglycerol + H2O <=> 1,2-Diacyl-sn-glycerol + Fatty acid (R02250, EC 3.1.1.3). Catalysed by pancreatic triacylglycerol lipase: 111615477, 111615830, 111616051, 111617691, 111618248, 111618251, 111620809, 111621311, 111623816, 111627033, 111629123, 111629129, 111629902, 111629907, 111629909, 111631236, 111635265, 111635266, 111635268, 111637295; pancreatic lipase-related protein 3: 111638249; gastric triacylglycerol lipase: 111630415.
1,2-Diacyl-sn-glycerol <=> Phosphatidate. Phosphatidate + H2O <=> 1,2-Diacyl-sn-glycerol + Orthophosphate (R02239, EC 3.1.3.4). Catalysed by phospholipid phosphatase: 111615420, 111622500, 111629799, 111630393, 111630408, 111630409; phosphatidate phosphatase LPIN: 111618348, 111618352; diacylglycerol diphosphate phosphatase / phosphatidate phosphatase: 111616450.
Phosphatidylserine <=> Phosphatidylethanolamine. Phosphatidylserine <=> Phosphatidylethanolamine + CO2 (R02055, EC 4.1.1.65). Catalysed by phosphatidylserine decarboxylase: Pisd (111629961).
Phosphatidylethanolamine <=> Phosphatidate. Phosphatidylethanolamine + H2O <=> Ethanolamine + Phosphatidate (R02051, EC 3.1.4.4). Catalysed by phospholipase D1/2: 111631808, Pld (111636607); phospholipase D3/4: 111619623, 111637411.
Phosphatidate <=> CDP-diacylglycerol. CTP + Phosphatidate <=> Diphosphate + CDP-diacylglycerol (R01799, EC 2.7.7.41). Catalysed by phosphatidate cytidylyltransferase: Cds (111633151).

Name of this pathway: Biosynthesis of secondary metabolites - Centruroides sculpturatus (bark scorpion)
KEGG pathway cscu01110
Class: Pathway map
